One subsystem of AGORA2 Escherichia coli KTE155, a genome-scale metabolic model of Escherichia coli KTE155, version 2.01: 14 reactions and 21 genes.

1. galactose-6-phosphate isomerase, EC 5.3.1.26
   6-Phospho-D-galactose <=> D-Tagatose 6-phosphate  (cytosol)
   Genes: WP_000151748.1 or A319_RS19025

2. Galactitol-1-phosphate dehydrogenase, EC 1.1.1.251
   Galactitol 1-phosphate + NAD+ <=> H+ + NADH + D-Tagatose 6-phosphate  (cytosol)
   Genes: (WP_000844219.1 or A319_RS09430) or (A319_RS09430 or WP_000844219.1)

3. galactonate dehydratase, EC 4.2.1.6
   D-Galactonate => 2-Dehydro-3-deoxy-D-galactonate + H2O  (cytosol)
   Genes: A319_RS01515 or A319_RS01515

4. 2-dehydro-3-deoxygalactonokinase, EC 2.7.1.58
   2-Dehydro-3-deoxy-D-galactonate + ATP => 2-Dehydro-3-deoxy-D-galactonate 6-phosphate + ADP + H+  (cytosol)
   Genes: A319_RS01505 or WP_000127091.1

5. 2-dehydro-3-deoxy-6-phosphogalactonate aldolase, EC 4.1.2.21
   2-Dehydro-3-deoxy-D-galactonate 6-phosphate <=> Glyceraldehyde 3-phosphate + Pyruvate  (cytosol)
   Genes: A319_RS01510 or A319_RS04710

6. Tagatose-bisphosphate aldolase, EC 4.1.2.40
   D-Tagatose 1,6-biphosphate <=> Dihydroxyacetone phosphate + Glyceraldehyde 3-phosphate  (cytosol)
   Genes: A319_RS04330

7. galactitol-1-phosphate:NAD+ oxidoreductase
   Galactitol 1-phosphate + NAD+ <=> L-Tagatose 6-phosphate + NADH  (cytosol)
   Genes: WP_000844219.1 or A319_RS09430

8. 3-Ketolactose galactohydrolase
   3-Ketolactose + H2O <=> 3-Keto-beta-D-galactose + beta D-glucose  (cytosol)
   Genes: WP_000177906.1 or A319_RS17825

9. b-galactosidase, EC 3.2.1.23
   H2O + Lactose => D-Galactose + D-glucose  (cytosol)
   Genes: (WP_000177906.1 or A319_RS17825) or (WP_000177906.1 or A319_RS17825)

10. Galactokinase, EC 2.7.1.6
   ATP + D-Galactose => ADP + D-galactopyranose 1-phosphate + H+  (cytosol)
   Genes: A319_RS13490 or WP_001572639.1

11. Galactose-1-Phosphate Uridylyltransferase, EC 2.7.7.10, 2.7.7.64
   D-galactopyranose 1-phosphate + H+ + UTP <=> Diphosphate + UDP-D-galactose(2-)  (cytosol)
   Genes: A319_RS13485 or WP_001572640.1

12. UDPglucose 4-Epimerase, EC 5.1.3.2
   UDPglucose <=> UDP-D-galactose(2-)  (cytosol)
   Genes: A319_RS13480 or WP_001265438.1

13. UDPglucose-Hexose-1-Phosphate Uridylyltransferase, EC 2.7.7.12
   D-galactopyranose 1-phosphate + UDPglucose <=> D-Glucose 1-phosphate + UDP-D-galactose(2-)  (cytosol)

14. UTP-Glucose-1-Phosphate Uridylyltransferase, EC 2.7.7.9
   D-Glucose 1-phosphate + H+ + UTP <=> Diphosphate + UDPglucose  (cytosol)
   Genes: WP_000718995.1 or A319_RS09790 or A319_RS15520

Genes: A319_RS01505, WP_000127091.1, A319_RS01510, A319_RS04710, WP_000151748.1, A319_RS19025, A319_RS01515, A319_RS13490, WP_001572639.1, A319_RS13485, WP_001572640.1, WP_000718995.1, A319_RS09790, A319_RS15520, WP_000844219.1, A319_RS09430, WP_000177906.1, A319_RS17825, A319_RS04330, A319_RS13480, WP_001265438.1

Subsystem: Galactose metabolism